blankName (saracardoso/Metabolic_Models): Arachidonic acid metabolism
Organism: Homo sapiens
118 reactions and 107 genes.

- arachidonate + H+ + NADPH + O2 → 7-HETE + H2O + NADP+ in the cytosol. MAR00931 (EC 1.14.14.1), encoded by CYP3A43 or CYP2D6 or CYP3A5 or CYP2C18 or CYP2E1 or CYP2J2 or CYP19A1 or CYP1B1 or CYP2C9 or CYP2C8 or CYP1A1 or CYP1A2 or CYP4B1 or CYP2U1 or CYP3A4 or CYP3A7 or CYP2C19 or CYP2S1 or CYP4F11 or CYP4Z1 or CYP4F12 or CYP4X1 or CYP4F8 or CYP2B6 or CYP2F1 or CYP2A13 or CYP2A7 or CYP2A6 or CYP3A7-CYP3A51P.
- arachidonate + H+ + NADPH + O2 → 8-HETE + H2O + NADP+ in the cytosol. MAR00932 (EC 1.14.14.1), encoded by CYP3A43 or CYP2D6 or CYP3A5 or CYP2C18 or CYP2E1 or CYP2J2 or CYP19A1 or CYP1B1 or CYP2C9 or CYP2C8 or CYP1A1 or CYP1A2 or CYP4B1 or CYP2U1 or CYP3A4 or CYP3A7 or CYP2C19 or CYP2S1 or CYP4F11 or CYP4Z1 or CYP4F12 or CYP4X1 or CYP4F8 or CYP2B6 or CYP2F1 or CYP2A13 or CYP2A7 or CYP2A6 or CYP3A7-CYP3A51P.
- arachidonate + H+ + NADPH + O2 → 9-HETE + H2O + NADP+ in the cytosol. MAR00933 (EC 1.14.14.1), encoded by CYP3A43 or CYP2D6 or CYP3A5 or CYP2C18 or CYP2E1 or CYP2J2 or CYP19A1 or CYP1B1 or CYP2C9 or CYP2C8 or CYP1A1 or CYP1A2 or CYP4B1 or CYP2U1 or CYP3A4 or CYP3A7 or CYP2C19 or CYP2S1 or CYP4F11 or CYP4Z1 or CYP4F12 or CYP4X1 or CYP4F8 or CYP2B6 or CYP2F1 or CYP2A13 or CYP2A7 or CYP2A6 or CYP3A7-CYP3A51P.
- arachidonate + H+ + NADPH + O2 → 10-HETE + H2O + NADP+ in the cytosol. MAR00934 (EC 1.14.14.1), encoded by CYP3A43 or CYP2D6 or CYP3A5 or CYP2C18 or CYP2E1 or CYP2J2 or CYP19A1 or CYP1B1 or CYP2C9 or CYP2C8 or CYP1A1 or CYP1A2 or CYP4B1 or CYP2U1 or CYP3A4 or CYP3A7 or CYP2C19 or CYP2S1 or CYP4F11 or CYP4Z1 or CYP4F12 or CYP4X1 or CYP4F8 or CYP2B6 or CYP2F1 or CYP2A13 or CYP2A7 or CYP2A6 or CYP3A7-CYP3A51P. Closed in the default model.
- arachidonate + H+ + NADPH + O2 → 11-HETE + H2O + NADP+ in the cytosol. MAR00935 (EC 1.14.14.1), encoded by CYP3A43 or CYP2D6 or CYP3A5 or CYP2C18 or CYP2E1 or CYP2J2 or CYP19A1 or CYP1B1 or CYP2C9 or CYP2C8 or CYP1A1 or CYP1A2 or CYP4B1 or CYP2U1 or CYP3A4 or CYP3A7 or CYP2C19 or CYP2S1 or CYP4F11 or CYP4Z1 or CYP4F12 or CYP4X1 or CYP4F8 or CYP2B6 or CYP2F1 or CYP2A13 or CYP2A7 or CYP2A6 or CYP3A7-CYP3A51P.
- arachidonate + H+ + NADPH + O2 → 13-HETE + H2O + NADP+ in the cytosol. MAR00936 (EC 1.14.14.1), encoded by CYP3A43 or CYP2D6 or CYP3A5 or CYP2C18 or CYP2E1 or CYP2J2 or CYP19A1 or CYP1B1 or CYP2C9 or CYP2C8 or CYP1A1 or CYP1A2 or CYP4B1 or CYP2U1 or CYP3A4 or CYP3A7 or CYP2C19 or CYP2S1 or CYP4F11 or CYP4Z1 or CYP4F12 or CYP4X1 or CYP4F8 or CYP2B6 or CYP2F1 or CYP2A13 or CYP2A7 or CYP2A6 or CYP3A7-CYP3A51P.
- arachidonate + H+ + NADPH + O2 → 16(R)-HETE + H2O + NADP+ in the cytosol. MAR00937 (EC 1.14.14.1), encoded by CYP3A43 or CYP2D6 or CYP3A5 or CYP2C18 or CYP2E1 or CYP2J2 or CYP19A1 or CYP1B1 or CYP2C9 or CYP2C8 or CYP1A1 or CYP1A2 or CYP4B1 or CYP2U1 or CYP3A4 or CYP3A7 or CYP2C19 or CYP2S1 or CYP4F11 or CYP4Z1 or CYP4F12 or CYP4X1 or CYP4F8 or CYP2B6 or CYP2F1 or CYP2A13 or CYP2A7 or CYP2A6. KEGG R07054; MetaNetX MNXR110764.
- arachidonate + H+ + NADPH + O2 → 17-HETE + H2O + NADP+ in the cytosol. MAR00938 (EC 1.14.14.1), encoded by CYP3A43 or CYP2D6 or CYP3A5 or CYP2C18 or CYP2E1 or CYP2J2 or CYP19A1 or CYP1B1 or CYP2C9 or CYP2C8 or CYP1A1 or CYP1A2 or CYP4B1 or CYP2U1 or CYP3A4 or CYP3A7 or CYP2C19 or CYP2S1 or CYP4F11 or CYP4Z1 or CYP4F12 or CYP4X1 or CYP4F8 or CYP2B6 or CYP2F1 or CYP2A13 or CYP2A7 or CYP2A6 or CYP3A7-CYP3A51P.
- arachidonate + H+ + NADPH + O2 → 18-HETE + H2O + NADP+ in the cytosol. MAR00939 (EC 1.14.14.1), encoded by CYP3A43 or CYP2D6 or CYP3A5 or CYP2C18 or CYP2E1 or CYP2J2 or CYP19A1 or CYP1B1 or CYP2C9 or CYP2C8 or CYP1A1 or CYP1A2 or CYP4B1 or CYP2U1 or CYP3A4 or CYP3A7 or CYP2C19 or CYP2S1 or CYP4F11 or CYP4Z1 or CYP4F12 or CYP4X1 or CYP4F8 or CYP2B6 or CYP2F1 or CYP2A13 or CYP2A7 or CYP2A6 or CYP3A7-CYP3A51P.
- arachidonate + H+ + NADPH + O2 → 19(S)-HETE + H2O + NADP+ in the cytosol. MAR00940 (EC 1.14.14.1), encoded by CYP3A43 or CYP2D6 or CYP3A5 or CYP2C18 or CYP2E1 or CYP2J2 or CYP19A1 or CYP1B1 or CYP2C9 or CYP2C8 or CYP1A1 or CYP1A2 or CYP4B1 or CYP2U1 or CYP3A4 or CYP3A7 or CYP2C19 or CYP2S1 or CYP4F11 or CYP4Z1 or CYP4F12 or CYP4X1 or CYP4F8 or CYP2B6 or CYP2F1 or CYP2A13 or CYP2A7 or CYP2A6. KEGG R07046; MetaNetX MNXR110756.
- arachidonate + H+ + NADPH + O2 → 20-hydroxy-arachidonate + H2O + NADP+ in the cytosol. MAR00941 (EC 1.14.15.3), encoded by CYP4A22 or CYP4A11. KEGG R07041; MetaNetX MNXR110751. Closed in the default model.
- arachidonate + H+ + NADPH + O2 → 5,6-EET + H2O + NADP+ in the cytosol. MAR00942 (EC 1.14.14.1), encoded by CYP3A43 or CYP2D6 or CYP3A5 or CYP2C18 or CYP2E1 or CYP2J2 or CYP19A1 or CYP1B1 or CYP2C9 or CYP2C8 or CYP1A1 or CYP1A2 or CYP4B1 or CYP2U1 or CYP3A4 or CYP3A7 or CYP2C19 or CYP2S1 or CYP4F11 or CYP4Z1 or CYP4F12 or CYP4X1 or CYP4F8 or CYP2B6 or CYP2F1 or CYP2A13 or CYP2A7 or CYP2A6. KEGG R07052; MetaNetX MNXR110762. Closed in the default model.
- 5,6-EET + H2O → 5,6-DHET in the cytosol. MAR00945 (EC 3.3.2.9, 3.3.2.10), encoded by EPHX2 or EPHX1. KEGG R07111; MetaNetX MNXR110819.
- arachidonate + FADH2 + O2 → 5,6-EET + FAD + H2O in the cytosol. MAR00943 (EC 1.14.14.1), encoded by CYP3A43 or CYP2D6 or CYP3A5 or CYP2C18 or CYP2E1 or CYP2J2 or CYP19A1 or CYP1B1 or CYP2C9 or CYP2C8 or CYP1A1 or CYP1A2 or CYP4B1 or CYP2U1 or CYP3A4 or CYP3A7 or CYP2C19 or CYP2S1 or CYP4F11 or CYP4Z1 or CYP4F12 or CYP4X1 or CYP4F8 or CYP2B6 or CYP2F1 or CYP2A13 or CYP2A7 or CYP2A6 or CYP3A7-CYP3A51P. PMID 8651708. MetaNetX MNXR103862. Closed in the default model.
- arachidonate + FADH2 + O2 → 5,6-EET + FAD + H2O in the endoplasmic reticulum. MAR00944 (EC 1.14.14.1), encoded by CYP3A43 or CYP2D6 or CYP3A5 or CYP2C18 or CYP2E1 or CYP2J2 or CYP19A1 or CYP1B1 or CYP2C9 or CYP2C8 or CYP1A1 or CYP1A2 or CYP4B1 or CYP2U1 or CYP3A4 or CYP3A7 or CYP2C19 or CYP2S1 or CYP4F11 or CYP4Z1 or CYP4F12 or CYP4X1 or CYP4F8 or CYP2B6 or CYP2F1 or CYP2A13 or CYP2A7 or CYP2A6 or CYP3A7-CYP3A51P. PMID 8651708. MetaNetX MNXR103862.
- arachidonate + H+ + NADPH + O2 → 8,9-EET + H2O + NADP+ in the cytosol. MAR00946 (EC 1.14.14.1), encoded by CYP3A43 or CYP2D6 or CYP3A5 or CYP2C18 or CYP2E1 or CYP2J2 or CYP19A1 or CYP1B1 or CYP2C9 or CYP2C8 or CYP1A1 or CYP1A2 or CYP4B1 or CYP2U1 or CYP3A4 or CYP3A7 or CYP2C19 or CYP2S1 or CYP4F11 or CYP4Z1 or CYP4F12 or CYP4X1 or CYP4F8 or CYP2B6 or CYP2F1 or CYP2A13 or CYP2A7 or CYP2A6. KEGG R07051; MetaNetX MNXR110761. Closed in the default model.
- 8,9-EET + H2O → 8,9-DHET in the cytosol. MAR00949 (EC 3.3.2.9, 3.3.2.10), encoded by EPHX2 or EPHX1. KEGG R07110; MetaNetX MNXR110818.
- arachidonate + FADH2 + O2 → 8,9-EET + FAD + H2O in the cytosol. MAR00947 (EC 1.14.14.1), encoded by CYP3A43 or CYP2D6 or CYP3A5 or CYP2C18 or CYP2E1 or CYP2J2 or CYP19A1 or CYP1B1 or CYP2C9 or CYP2C8 or CYP1A1 or CYP1A2 or CYP4B1 or CYP2U1 or CYP3A4 or CYP3A7 or CYP2C19 or CYP2S1 or CYP4F11 or CYP4Z1 or CYP4F12 or CYP4X1 or CYP4F8 or CYP2B6 or CYP2F1 or CYP2A13 or CYP2A7 or CYP2A6 or CYP3A7-CYP3A51P. PMID 8651708. MetaNetX MNXR103864. Closed in the default model.
- arachidonate + FADH2 + O2 → 8,9-EET + FAD + H2O in the endoplasmic reticulum. MAR00948 (EC 1.14.14.1), encoded by CYP3A43 or CYP2D6 or CYP3A5 or CYP2C18 or CYP2E1 or CYP2J2 or CYP19A1 or CYP1B1 or CYP2C9 or CYP2C8 or CYP1A1 or CYP1A2 or CYP4B1 or CYP2U1 or CYP3A4 or CYP3A7 or CYP2C19 or CYP2S1 or CYP4F11 or CYP4Z1 or CYP4F12 or CYP4X1 or CYP4F8 or CYP2B6 or CYP2F1 or CYP2A13 or CYP2A7 or CYP2A6 or CYP3A7-CYP3A51P. PMID 8651708. MetaNetX MNXR103864.
- arachidonate + H+ + NADPH + O2 → 11,12-EET + H2O + NADP+ in the cytosol. MAR00950 (EC 1.14.14.1), encoded by CYP3A43 or CYP2D6 or CYP3A5 or CYP2C18 or CYP2E1 or CYP2J2 or CYP19A1 or CYP1B1 or CYP2C9 or CYP2C8 or CYP1A1 or CYP1A2 or CYP4B1 or CYP2U1 or CYP3A4 or CYP3A7 or CYP2C19 or CYP2S1 or CYP4F11 or CYP4Z1 or CYP4F12 or CYP4X1 or CYP4F8 or CYP2B6 or CYP2F1 or CYP2A13 or CYP2A7 or CYP2A6. KEGG R07050; MetaNetX MNXR110760. Closed in the default model.
- 11,12-EET + H2O → 11,12-DHET in the cytosol. MAR00953 (EC 3.3.2.9, 3.3.2.10), encoded by EPHX2 or EPHX1. KEGG R07109; MetaNetX MNXR110817.
- 11,12-EET + ATP + CoA + 2 H2O + NAD+ + O2 → 9,10-epoxy-(6Z,12Z)-octadecadienoic acid + acetyl-CoA + AMP + H2O2 + NADH + PPi in the cytosol. MAR01065 (EC 1.1.1.35, 1.3.3.6, 2.3.1.154, 2.3.1.16, 3.1.2.2, 4.2.1.17, 5.1.99.4, 6.2.1.-), encoded by ACAA1 or HSD17B10 or HADHA or ACOX3 or ACOT7 or ACOT8 or ACOT2 or ECHS1 or SLC27A1 or HSD17B4 or BAAT or HADHB or HADH or SLC27A2 or SLC27A3 or AASDH or ACOX1 or ACSF2 or SLC27A4 or ACAA2 or ACSF3 or ACOT4 or ACOT1 or AMACR.
- 9,10-epoxy-(6Z,12Z)-octadecadienoic acid + ATP + CoA + 2 H2O + NAD+ + O2 → 7,8-epoxy-(4Z,10Z)-hexadecadienoic acid + acetyl-CoA + AMP + 2 H+ + H2O2 + NADH + PPi in the cytosol. MAR01066 (EC 1.1.1.35, 1.3.3.6, 2.3.1.154, 2.3.1.16, 3.1.2.2, 4.2.1.17, 5.1.99.4, 6.2.1.-), encoded by ACAA1 or HSD17B10 or HADHA or ACOX3 or ACOT7 or ACOT8 or ACOT2 or ECHS1 or SLC27A1 or HSD17B4 or BAAT or HADHB or HADH or SLC27A2 or SLC27A3 or AASDH or ACOX1 or ACSF2 or SLC27A4 or ACAA2 or ACSF3 or ACOT4 or ACOT1 or AMACR.
- 7,8-epoxy-(4Z,10Z)-hexadecadienoic acid + ATP + CoA + 2 H2O + NAD+ + O2 → 5,6-epoxy-(8Z)-tetradecenoic acid + acetyl-CoA + AMP + H2O2 + NADH + PPi in the cytosol. MAR01067 (EC 1.1.1.35, 1.3.3.6, 2.3.1.154, 2.3.1.16, 3.1.2.2, 4.2.1.17, 5.1.99.4, 6.2.1.-), encoded by ACAA1 or HSD17B10 or HADHA or ACOX3 or ACOT7 or ACOT8 or ACOT2 or ECHS1 or SLC27A1 or HSD17B4 or BAAT or HADHB or HADH or SLC27A2 or SLC27A3 or AASDH or ACOX1 or ACSF2 or SLC27A4 or ACAA2 or ACSF3 or ACOT4 or ACOT1 or AMACR.
- arachidonate + FADH2 + O2 → 11,12-EET + FAD + H2O in the cytosol. MAR00951 (EC 1.14.14.1), encoded by CYP3A43 or CYP2D6 or CYP3A5 or CYP2C18 or CYP2E1 or CYP2J2 or CYP19A1 or CYP1B1 or CYP2C9 or CYP2C8 or CYP1A1 or CYP1A2 or CYP4B1 or CYP2U1 or CYP3A4 or CYP3A7 or CYP2C19 or CYP2S1 or CYP4F11 or CYP4Z1 or CYP4F12 or CYP4X1 or CYP4F8 or CYP2B6 or CYP2F1 or CYP2A13 or CYP2A7 or CYP2A6 or CYP3A7-CYP3A51P. PMID 8651708. MetaNetX MNXR103863. Closed in the default model.
- arachidonate + H+ + NADPH + O2 → 14,15-EET + H2O + NADP+ in the cytosol. MAR00954 (EC 1.14.14.1), encoded by CYP3A43 or CYP2D6 or CYP3A5 or CYP2C18 or CYP2E1 or CYP2J2 or CYP19A1 or CYP1B1 or CYP2C9 or CYP2C8 or CYP1A1 or CYP1A2 or CYP4B1 or CYP2U1 or CYP3A4 or CYP3A7 or CYP2C19 or CYP2S1 or CYP4F11 or CYP4Z1 or CYP4F12 or CYP4X1 or CYP4F8 or CYP2B6 or CYP2F1 or CYP2A13 or CYP2A7 or CYP2A6. KEGG R07048; MetaNetX MNXR110758. Closed in the default model.
- 14,15-EET + H2O → 14,15-DHET in the cytosol. MAR00957 (EC 3.3.2.9, 3.3.2.10), encoded by EPHX2 or EPHX1. KEGG R07108; MetaNetX MNXR110816.
- 14,15-EET + ATP + CoA + 2 H2O + NAD+ + O2 → 12,13-epoxy-(6Z,9Z)-octadecadienoic acid + acetyl-CoA + AMP + H2O2 + NADH + PPi in the cytosol. MAR01068 (EC 1.1.1.35, 1.3.3.6, 2.3.1.154, 2.3.1.16, 3.1.2.2, 4.2.1.17, 5.1.99.4, 6.2.1.-), encoded by ACAA1 or HSD17B10 or HADHA or ACOX3 or ACOT7 or ACOT8 or ACOT2 or ECHS1 or SLC27A1 or HSD17B4 or BAAT or HADHB or HADH or SLC27A2 or SLC27A3 or AASDH or ACOX1 or ACSF2 or SLC27A4 or ACAA2 or ACSF3 or ACOT4 or ACOT1 or AMACR.
- 12,13-epoxy-(6Z,9Z)-octadecadienoic acid + ATP + CoA + 2 H2O + NAD+ + O2 → 10,11-epoxy-(4Z,7Z)-hexadecadienoic acid + acetyl-CoA + AMP + 2 H+ + H2O2 + NADH + PPi in the cytosol. MAR01069 (EC 1.1.1.35, 1.3.3.6, 2.3.1.154, 2.3.1.16, 3.1.2.2, 4.2.1.17, 5.1.99.4, 6.2.1.-), encoded by ACAA1 or HSD17B10 or HADHA or ACOX3 or ACOT7 or ACOT8 or ACOT2 or ECHS1 or SLC27A1 or HSD17B4 or BAAT or HADHB or HADH or SLC27A2 or SLC27A3 or AASDH or ACOX1 or ACSF2 or SLC27A4 or ACAA2 or ACSF3 or ACOT4 or ACOT1 or AMACR.
- 10,11-epoxy-(4Z,7Z)-hexadecadienoic acid + ATP + CoA + H+ + 2 H2O + NAD+ + O2 → 8,9-epoxy-(5Z)-tetradecenoic acid + acetyl-CoA + AMP + H2O2 + NADH + PPi in the cytosol. MAR01070 (EC 1.1.1.35, 1.3.3.6, 2.3.1.154, 2.3.1.16, 3.1.2.2, 4.2.1.17, 5.1.99.4, 6.2.1.-), encoded by ACAA1 or HSD17B10 or HADHA or ACOX3 or ACOT7 or ACOT8 or ACOT2 or ECHS1 or SLC27A1 or HSD17B4 or BAAT or HADHB or HADH or SLC27A2 or SLC27A3 or AASDH or ACOX1 or ACSF2 or SLC27A4 or ACAA2 or ACSF3 or ACOT4 or ACOT1 or AMACR.
- arachidonate + FADH2 + O2 → 14,15-EET + FAD + H2O in the cytosol. MAR00955 (EC 1.14.14.1), encoded by CYP3A43 or CYP2D6 or CYP3A5 or CYP2C18 or CYP2E1 or CYP2J2 or CYP19A1 or CYP1B1 or CYP2C9 or CYP2C8 or CYP1A1 or CYP1A2 or CYP4B1 or CYP2U1 or CYP3A4 or CYP3A7 or CYP2C19 or CYP2S1 or CYP4F11 or CYP4Z1 or CYP4F12 or CYP4X1 or CYP4F8 or CYP2B6 or CYP2F1 or CYP2A13 or CYP2A7 or CYP2A6 or CYP3A7-CYP3A51P. PMID 8651708. MetaNetX MNXR103865. Closed in the default model.
- arachidonate + FADH2 + O2 → 14,15-EET + FAD + H2O in the endoplasmic reticulum. MAR00956 (EC 1.14.14.1), encoded by CYP3A43 or CYP2D6 or CYP3A5 or CYP2C18 or CYP2E1 or CYP2J2 or CYP19A1 or CYP1B1 or CYP2C9 or CYP2C8 or CYP1A1 or CYP1A2 or CYP4B1 or CYP2U1 or CYP3A4 or CYP3A7 or CYP2C19 or CYP2S1 or CYP4F11 or CYP4Z1 or CYP4F12 or CYP4X1 or CYP4F8 or CYP2B6 or CYP2F1 or CYP2A13 or CYP2A7 or CYP2A6 or CYP3A7-CYP3A51P. PMID 8651708. MetaNetX MNXR103865.
- arachidonate + O2 → 5(S)-HPETE in the cytosol. MAR00958 (EC 1.13.11.34), encoded by ALOX5. PMID 3118366, 3164719, 3006030. KEGG R01595; MetaNetX MNXR124874. Closed in the default model.
- 5(S)-HPETE → H2O + leukotriene A4 in the cytosol. MAR00959 (EC 1.13.11.34), encoded by ALOX5. PMID 3164719, 3118366, 3006030. KEGG R03058; MetaNetX MNXR107920. Closed in the default model.
- 5(S)-HPETE + 2 GSH → 5(S)-HETE + GSSG + H2O in the cytosol. MAR00960 (EC 1.11.1.9), encoded by GPX7 or PRDX6 or GPX8 or GPX4 or GPX2 or GPX6 or GPX3 or GPX5 or GPX1. KEGG R07034; MetaNetX MNXR110745. Closed in the default model.
- 5(S)-HETE + 2 H+ + O2 → H2O + leukotriene B4 in the cytosol. MAR00961 (EC 1.13.11.31), encoded by ALOX12. PMID 1326548, 7929234. MetaNetX MNXR103948. Closed in the default model.
- leukotriene B4 + NADP+ ⇌ 5-oxo-12-HETE + H+ + NADPH in the cytosol. Carbonyl Reductase (NADPH) (EC 1.1.1.184), encoded by CBR1 or CBR3. PMID 1326548, 7929234. MetaNetX MNXR103916.
- 5-oxo-12-HETE ⇌ 5-oxo-6-trans-LTB4 in the cytosol. MAR00979, no gene assigned. PMID 1326548, 7929234. MetaNetX MNXR103915.
- H+ + leukotriene B4 + NADPH + O2 → 5,12,20-TriHETE + H2O + NADP+ in the cytosol. Leukotriene-B4 20-Monooxygenase (EC 1.14.13.30), no gene assigned. PMID 10224163, 2377602, 9837935. MetaNetX MNXR103940.
- 5(S)-HETE + H+ + NADPH + O2 → 20-hydroxy-5S-HETE + H2O + NADP+ in the cytosol. MAR00969 (EC 1.14.13.30), encoded by CYP4F11 or CYP4F22 or CYP4F2 or CYP4F8 or CYP4F3. PMID 7929234, 1326548. MetaNetX MNXR103917.
- 5(S)-HETE + 2 H+ + O2 → 5,15-DiHETE + H2O in the cytosol. MAR00971 (EC 1.13.11.34), encoded by ALOX5. PMID 1326548, 7929234. MetaNetX MNXR103918.
- 5(S)-HETE + NADP+ → 5-oxo-ETE + H+ + NADPH in the cytosol. MAR00973 (EC 1.1.1.184), encoded by DHRS4 or CBR1 or CBR3. PMID 1326548, 7929234. MetaNetX MNXR103919. Closed in the default model.
- 5-oxo-ETE + 2 H+ + O2 → 5-oxo-12-HETE + H2O in the cytosol. MAR00976 (EC 1.13.11.31), encoded by ALOX12. PMID 7929234, 1326548. MetaNetX MNXR103949. Closed in the default model.
- 2 5-oxo-ETE + O2 → 2 5-oxo-12-HETE in the cytosol. Arachidonate 12-Lipoxygenase (EC 1.13.11.31), encoded by ALOX12. PMID 1326548, 7929234. MetaNetX MNXR103949. Closed in the default model.
- 5(S)-HPETE + 2 GSH → 5(S)-HETE + GSSG + H2O in the mitochondria. MAR00963 (EC 1.11.1.9), encoded by GPX7 or PRDX6 or GPX8 or GPX4 or GPX2 or GPX6 or GPX3 or GPX5 or GPX1. KEGG R07034; MetaNetX MNXR110745.
- 5(S)-HETE + 2 H+ + O2 → H2O + leukotriene B4 in the mitochondria. MAR00964 (EC 1.13.11.31), encoded by ALOX12. PMID 1326548, 7929234. MetaNetX MNXR103948.
- leukotriene B4 + NADP+ → H+ + NADPH + 5-oxo-12-HETE in the mitochondria. Carbonyl Reductase (NADPH) (EC 1.1.1.184), encoded by DHRS4. PMID 1326548, 7929234. MetaNetX MNXR103916. Closed in the default model.
- 5(S)-HETE + NADP+ → H+ + NADPH + 5-oxo-ETE in the mitochondria. Carbonyl Reductase (NADPH) (EC 1.1.1.184), encoded by DHRS4. PMID 1326548, 7929234. MetaNetX MNXR103919. Closed in the default model.
- O2 + 2 5-oxo-ETE → 2 5-oxo-12-HETE in the mitochondria. Arachidonate 12-Lipoxygenase (EC 1.13.11.31), no gene assigned. PMID 1326548, 7929234. MetaNetX MNXR103949. Closed in the default model.
- 5(S)-HETE + 2 H+ + O2 → H2O + leukotriene B4 in the endoplasmic reticulum. MAR00967 (EC 1.13.11.31), encoded by ALOX12. PMID 1326548, 7929234. MetaNetX MNXR103948. Closed in the default model.
- 5,12-DiHETE + NADP+ → 5-oxo-12-HETE + H+ + NADPH in the cytosol. MAR00980 (EC 1.1.1.184), encoded by DHRS4 or CBR1 or CBR3. PMID 7929234, 1326548. MetaNetX MNXR103916. Closed in the default model.
- 5,12-DiHETE + H+ + NADPH + O2 → 5,12,20-TriHETE + H2O + NADP+ in the cytosol. MAR00981 (EC 1.14.13.30), encoded by CYP4F11 or CYP4F22 or CYP4F2 or CYP4F8 or CYP4F3. PMID 9837935, 2377602, 10224163. MetaNetX MNXR103940. Closed in the default model.
- arachidonate + O2 → 15(S)-HPETE in the cytosol. MAR00983 (EC 1.13.11.33), encoded by ALOX15 or ALOX15B. KEGG R01593; MetaNetX MNXR107075. Closed in the default model.
- 15(S)-HPETE ⇌ 15H-11,12-EETA in the cytosol. MAR00991 (EC 1.14.14.1), encoded by CYP3A43 or CYP2D6 or CYP3A5 or CYP2C18 or CYP2E1 or CYP2J2 or CYP19A1 or CYP1B1 or CYP2C9 or CYP2C8 or CYP1A1 or CYP1A2 or CYP4B1 or CYP2U1 or CYP3A4 or CYP3A7 or CYP2C19 or CYP2S1 or CYP4F11 or CYP4Z1 or CYP4F12 or CYP4X1 or CYP4F8 or CYP2B6 or CYP2F1 or CYP2A13 or CYP2A7 or CYP2A6. KEGG R07042; MetaNetX MNXR110752.
- 11,12,15-THETA ⇌ 15H-11,12-EETA + H2O in the cytosol. MAR00992 (EC 1.14.14.1), encoded by CYP3A43 or CYP2D6 or CYP3A5 or CYP2C18 or CYP2E1 or CYP2J2 or CYP19A1 or CYP1B1 or CYP2C9 or CYP2C8 or CYP1A1 or CYP1A2 or CYP4B1 or CYP2U1 or CYP3A4 or CYP3A7 or CYP2C19 or CYP2S1 or CYP4F11 or CYP4Z1 or CYP4F12 or CYP4X1 or CYP4F8 or CYP2B6 or CYP2F1 or CYP2A13 or CYP2A7 or CYP2A6. KEGG R07044; MetaNetX MNXR110754.
- 11h-14,15-EETA ⇌ 15(S)-HPETE in the cytosol. MAR00993 (EC 1.14.14.1), encoded by CYP3A43 or CYP2D6 or CYP3A5 or CYP2C18 or CYP2E1 or CYP2J2 or CYP19A1 or CYP1B1 or CYP2C9 or CYP2C8 or CYP1A1 or CYP1A2 or CYP4B1 or CYP2U1 or CYP3A4 or CYP3A7 or CYP2C19 or CYP2S1 or CYP4F11 or CYP4Z1 or CYP4F12 or CYP4X1 or CYP4F8 or CYP2B6 or CYP2F1 or CYP2A13 or CYP2A7 or CYP2A6. KEGG R07043; MetaNetX MNXR110753.
- 15(S)-HPETE + O2 → 5,6-epoxytetraene + H2O2 in the cytosol. MAR01015 (EC 1.13.11.34), encoded by ALOX5. PMID 9870464, 11323741. MetaNetX MNXR103777. Closed in the default model.
- 5,6-epoxytetraene + H2O ⇌ lipoxin B4 in the cytosol. MAR01020 (EC 3.3.2.9, 3.3.2.10), encoded by EPHX2 or EPHX1. PMID 11323741, 9870464. KEGG R07032; MetaNetX MNXR103779, MNXR110744.
- 5,6-epoxytetraene + H2O → lipoxin A4 in the cytosol. MAR01025 (EC 3.3.2.9, 3.3.2.10), encoded by EPHX2 or EPHX1. PMID 9870464, 11323741. KEGG R07031; MetaNetX MNXR103780, MNXR110743. Closed in the default model.
- arachidonate + O2 → 15(S)-HPETE in the nucleus. MAR00985 (EC 1.13.11.33), encoded by ALOX15 or ALOX15B. KEGG R01593.
- 14,15-DiHETE ⇌ 15(S)-HPETE in the nucleus. MAR01011 (EC 1.13.11.31), encoded by ALOX12. PMID 10224163. KEGG R07043; MetaNetX MNXR103778.
- 15(S)-HPETE + O2 → 5,6-epoxytetraene + H2O2 in the nucleus. MAR01016 (EC 1.13.11.34), encoded by ALOX5. PMID 9870464, 11323741. MetaNetX MNXR103777. Closed in the default model.
- 5,6-epoxytetraene + H2O ⇌ lipoxin B4 in the nucleus. MAR01021 (EC 3.3.2.9, 3.3.2.10), encoded by EPHX2 or EPHX1. PMID 11323741, 9870464. KEGG R07032; MetaNetX MNXR103779, MNXR110744.
- 5,6-epoxytetraene + H2O ⇌ lipoxin A4 in the nucleus. MAR01026 (EC 3.3.2.9, 3.3.2.10), encoded by EPHX2 or EPHX1. PMID 9870464, 11323741. KEGG R07031; MetaNetX MNXR110743.
- arachidonate + O2 → 15(S)-HPETE in the endoplasmic reticulum. MAR00986 (EC 1.13.11.33), encoded by ALOX15 or ALOX15B. KEGG R01593.
- 15(S)-HPETE + O2 → 5,6-epoxytetraene + H2O2 in the endoplasmic reticulum. MAR01017 (EC 1.13.11.34), encoded by ALOX5. PMID 9870464, 11323741. MetaNetX MNXR103777.
- 5,6-epoxytetraene + H2O ⇌ lipoxin B4 in the endoplasmic reticulum. MAR01022 (EC 3.3.2.9, 3.3.2.10), encoded by EPHX2 or EPHX1. PMID 11323741, 9870464. KEGG R07032; MetaNetX MNXR103779, MNXR110744.
- 5,6-epoxytetraene + H2O ⇌ lipoxin A4 in the endoplasmic reticulum. MAR01027 (EC 3.3.2.9, 3.3.2.10), encoded by EPHX2 or EPHX1. PMID 9870464, 11323741. KEGG R07031; MetaNetX MNXR103780, MNXR110743.
- 11,14,15-THETA ⇌ 11h-14,15-EETA + H2O in the cytosol. MAR00994 (EC 1.14.14.1), encoded by CYP3A43 or CYP2D6 or CYP3A5 or CYP2C18 or CYP2E1 or CYP2J2 or CYP19A1 or CYP1B1 or CYP2C9 or CYP2C8 or CYP1A1 or CYP1A2 or CYP4B1 or CYP2U1 or CYP3A4 or CYP3A7 or CYP2C19 or CYP2S1 or CYP4F11 or CYP4Z1 or CYP4F12 or CYP4X1 or CYP4F8 or CYP2B6 or CYP2F1 or CYP2A13 or CYP2A7 or CYP2A6. KEGG R07045; MetaNetX MNXR110755.
- arachidonate + H+ + NADPH + O2 → 15(R)-HETE + H2O + NADP+ in the cytosol. MAR00995 (EC 1.14.99.1), encoded by PTGS2 or PTGS1.
- 15(R)-HETE + O2 → (5S,6S)-epoxy-(15R)-hydroxy-ETE + H2O in the cytosol. MAR00998 (EC 1.13.11.34), encoded by ALOX5. PMID 11323741, 11323741, 9870464. MetaNetX MNXR103597.
- (5S,6S)-epoxy-(15R)-hydroxy-ETE + H2O ⇌ 15-epi-lipoxin A4 in the cytosol. MAR01002 (EC 3.3.2.9, 3.3.2.10), encoded by EPHX2 or EPHX1. PMID 11323741, 9870464, 11323741. MetaNetX MNXR103586.
- (5S,6S)-epoxy-(15R)-hydroxy-ETE + H2O ⇌ 15-epi-lipoxin B4 in the cytosol. MAR01006 (EC 3.3.2.9, 3.3.2.10), encoded by EPHX2 or EPHX1. PMID 11323741, 11323741, 9870464. MetaNetX MNXR103588.
- arachidonate + H+ + NADPH + O2 → 15(R)-HETE + H2O + NADP+ in the endoplasmic reticulum. MAR00997 (EC 1.14.99.1), encoded by PTGS2 or PTGS1.
- 15(R)-HETE + O2 → (5S,6S)-epoxy-(15R)-hydroxy-ETE + H2O in the endoplasmic reticulum. MAR01000 (EC 1.13.11.34), encoded by ALOX5. PMID 11323741, 11323741, 9870464. MetaNetX MNXR103597.
- (5S,6S)-epoxy-(15R)-hydroxy-ETE + H2O ⇌ 15-epi-lipoxin A4 in the endoplasmic reticulum. MAR01004 (EC 3.3.2.9, 3.3.2.10), encoded by EPHX2 or EPHX1. PMID 11323741, 9870464, 11323741. MetaNetX MNXR103586.
- (5S,6S)-epoxy-(15R)-hydroxy-ETE + H2O ⇌ 15-epi-lipoxin B4 in the endoplasmic reticulum. MAR01008 (EC 3.3.2.9, 3.3.2.10), encoded by EPHX2 or EPHX1. PMID 11323741, 11323741, 9870464. MetaNetX MNXR103588.
- 14,15-DiHETE → 15(S)-HPETE in the cytosol. MAR01010 (EC 1.13.11.31), encoded by ALOX12. PMID 10224163. KEGG R07043; MetaNetX MNXR103778. Closed in the default model.
- 14,15-DiHETE + 2 H+ + O2 → H2O + lipoxin B4 in the cytosol. MAR01013 (EC 1.13.11.34), encoded by ALOX5. PMID 9870464, 11323741. MetaNetX MNXR103782.
- 14,15-DiHETE + 2 H+ + O2 → H2O + lipoxin B4 in the nucleus. MAR01014 (EC 1.13.11.34), encoded by ALOX5. PMID 9870464, 11323741. MetaNetX MNXR103782.
- arachidonate + O2 → 12(S)-HPETE in the cytosol. MAR01029 (EC 1.13.11.31), encoded by ALOX12. KEGG R01596; MetaNetX MNXR107078. Closed in the default model.
- 12(S)-HPETE + 2 GSH → 12(S)-HETE + GSSG + H2O in the cytosol. MAR01037 (EC 1.13.11.31), encoded by ALOX12.
- 12(S)-HETE + NADP+ → 12-oxoETE + H+ + NADPH in the cytosol. MAR01040, no gene assigned.
- 12(S)-HETE + H+ + NADPH + O2 → 12,20-diHETE + H2O + NADP+ in the cytosol. MAR01071 (EC 1.14.13.30), encoded by CYP4F11 or CYP4F22 or CYP4F2 or CYP4F8 or CYP4F3. PMID 3040745. MetaNetX MNXR103946.
- 12(S)-HETE + 2 H+ + O2 → 11,12-dihydroxy-(5E,7E,9E,14Z)-eicosatetraenoate + H2O in the cytosol. MAR01073 (EC 1.13.11.31), encoded by ALOX12.
- 12(S)-HETE + H+ + NADH ⇌ 12-hetre + NAD+ in the cytosol. MAR01074 (EC 1.3.1.-), encoded by PTGR1 or HSD17B12 or TECRL.
- 12(S)-HETE + 2 H+ + O2 → H2O + leukotriene B4 in the cytosol. MAR01075 (EC 1.13.11.34), encoded by ALOX5. PMID 9837935, 2377602, 10224163. MetaNetX MNXR103939. Closed in the default model.
- 12(S)-HPETE ⇌ hepoxilin B3 in the cytosol. MAR01041 (EC 5.4.4.-), no gene assigned. KEGG R07040; MetaNetX MNXR110750.
- H2O + hepoxilin B3 ⇌ trioxilin B3 in the cytosol. MAR01042, no gene assigned. KEGG R07037; MetaNetX MNXR110747.
- 12(S)-HPETE ⇌ hepoxilin A3 in the cytosol. MAR01043 (EC 1.11.1.9), encoded by GPX7 or PRDX6 or GPX8 or GPX4 or GPX2 or GPX6 or GPX3 or GPX5 or GPX1. PMID 9837935, 3942774, 2377602, 10224163. KEGG R07039; MetaNetX MNXR103944, MNXR110749.
- GSH + hepoxilin A3 ⇌ hepoxilin A3-c in the cytosol. MAR01050 (EC 2.5.1.18), encoded by MGST1 or GSTO2 or GSTP1 or MGST2 or GSTT2 or GSTZ1 or GSTT2B or GSTM1 or GSTM5 or GSTM3 or MGST3 or PTGES or GSTO1 or HPGDS or GSTM4 or GSTA4 or GSTA3 or GSTA5 or GSTK1 or GSTM2 or GSTA1 or GSTA2. PMID 9755286. MetaNetX MNXR103945.
- H2O + hepoxilin A3 ⇌ trioxilin A3 in the cytosol. MAR01055 (EC 3.3.2.9, 3.3.2.10), encoded by EPHX2 or EPHX1. PMID 3942774. MetaNetX MNXR103943.
- H+ + hepoxilin A3 + NADPH + O2 → 20-OH-hepoxilin A3 + H2O + NADP+ in the cytosol. MAR01059 (EC 1.14.13.30), encoded by CYP4F11 or CYP4F22 or CYP4F2 or CYP4F8 or CYP4F3. PMID 9837935, 2377602, 10224163. MetaNetX MNXR103942.
- arachidonate + O2 → 12(S)-HPETE in the extracellular. MAR01030 (EC 1.13.11.31), encoded by ALOX12. KEGG R01596; MetaNetX MNXR107078. Closed in the default model.
- 12(S)-HPETE ⇌ hepoxilin A3 in the extracellular. MAR01045 (EC 1.11.1.9), encoded by GPX7 or PRDX6 or GPX8 or GPX4 or GPX2 or GPX6 or GPX3 or GPX5 or GPX1. PMID 9837935, 3942774, 2377602, 10224163. KEGG R07039; MetaNetX MNXR103944.
- arachidonate + O2 → 12(S)-HPETE in the endoplasmic reticulum. MAR01033 (EC 1.13.11.31), encoded by ALOX12. KEGG R01596; MetaNetX MNXR107078.
- 12(S)-HPETE + 2 GSH → 12(S)-HETE + GSSG + H2O in the endoplasmic reticulum. MAR01039 (EC 1.13.11.31), encoded by ALOX12.
- 12(S)-HETE + H+ + NADPH + O2 → 12,20-diHETE + H2O + NADP+ in the endoplasmic reticulum. MAR01072 (EC 1.14.13.30), encoded by CYP4F11 or CYP4F22 or CYP4F2 or CYP4F8 or CYP4F3. PMID 3040745. MetaNetX MNXR103946.
- 12(S)-HETE + 2 H+ + O2 → H2O + leukotriene B4 in the endoplasmic reticulum. MAR01077 (EC 1.13.11.34), encoded by ALOX5. PMID 9837935, 2377602, 10224163. MetaNetX MNXR103939. Closed in the default model.
- 12(S)-HPETE ⇌ hepoxilin A3 in the endoplasmic reticulum. MAR01049 (EC 1.11.1.9), encoded by GPX7 or PRDX6 or GPX8 or GPX4 or GPX2 or GPX6 or GPX3 or GPX5 or GPX1. PMID 9837935, 3942774, 2377602, 10224163. KEGG R07039; MetaNetX MNXR103944.
- H2O + hepoxilin A3 ⇌ trioxilin A3 in the endoplasmic reticulum. MAR01057 (EC 3.3.2.9, 3.3.2.10), encoded by EPHX2 or EPHX1. PMID 3942774. MetaNetX MNXR103943.
- H+ + hepoxilin A3 + NADPH + O2 → 20-OH-hepoxilin A3 + H2O + NADP+ in the endoplasmic reticulum. MAR01061 (EC 1.14.13.30), encoded by CYP4F11 or CYP4F22 or CYP4F2 or CYP4F8 or CYP4F3. PMID 9837935, 2377602, 10224163. MetaNetX MNXR103942.
- arachidonate + O2 → 8(S)-HPETE in the cytosol. MAR01062 (EC 1.13.11.31), encoded by ALOX12. KEGG R07053; MetaNetX MNXR110763.
- 8(S)-HPETE + 2 GSH → 8(S)-HETE + GSSG + H2O in the cytosol. MAR01063 (EC 1.13.11.31), encoded by ALOX12.
- arachidonate + O2 → (11R)-HPETE in the cytosol. MAR01064 (EC 1.13.11.31), encoded by ALOX12. KEGG R07047; MetaNetX MNXR110757.
- arachidonyl-CoA + H2O → arachidonate + CoA + H+ in the peroxisome. MAR03015 (EC 3.1.2.2, 3.1.2.22), encoded by ACOT7 or ACOT2 or PPT1 or BAAT or ACOT4 or ACOT1 or ACOT6 or PPT2 or EGFL8. PMID 10092594, 6151837. KEGG R08183; MetaNetX MNXR105320, MNXR99131. Closed in the default model.
- arachidonate + O2 → 15(S)-HPETE in the peroxisome. MAR00987 (EC 1.13.11.33), encoded by ALOX15 or ALOX15B. KEGG R01593.
- 15(S)-HPETE + O2 → 5,6-epoxytetraene + H2O2 in the peroxisome. MAR01018 (EC 1.13.11.34), encoded by ALOX5. PMID 9870464, 11323741. MetaNetX MNXR103777.
- 5,6-epoxytetraene + H2O ⇌ lipoxin B4 in the peroxisome. MAR01023 (EC 3.3.2.9, 3.3.2.10), encoded by EPHX2 or EPHX1. PMID 11323741, 9870464. KEGG R07032; MetaNetX MNXR103779, MNXR110744.
- 5,6-epoxytetraene + H2O ⇌ lipoxin A4 in the peroxisome. MAR01028 (EC 3.3.2.9, 3.3.2.10), encoded by EPHX2 or EPHX1. PMID 9870464, 11323741. KEGG R07031; MetaNetX MNXR103780, MNXR110743.
- arachidonate + H+ + NADPH + O2 → 15(R)-HETE + H2O + NADP+ in the peroxisome. MAR00996 (EC 1.14.99.1), encoded by PTGS2 or PTGS1.
- 15(R)-HETE + O2 → (5S,6S)-epoxy-(15R)-hydroxy-ETE + H2O in the peroxisome. MAR00999 (EC 1.13.11.34), encoded by ALOX5. PMID 11323741, 11323741, 9870464. MetaNetX MNXR103597.
- (5S,6S)-epoxy-(15R)-hydroxy-ETE + H2O ⇌ 15-epi-lipoxin A4 in the peroxisome. MAR01003 (EC 3.3.2.9, 3.3.2.10), encoded by EPHX2 or EPHX1. PMID 11323741, 9870464, 11323741. MetaNetX MNXR103586.
- (5S,6S)-epoxy-(15R)-hydroxy-ETE + H2O ⇌ 15-epi-lipoxin B4 in the peroxisome. MAR01007 (EC 3.3.2.9, 3.3.2.10), encoded by EPHX2 or EPHX1. PMID 11323741, 11323741, 9870464. MetaNetX MNXR103588.
- arachidonate + O2 → 12(S)-HPETE in the peroxisome. MAR01034 (EC 1.13.11.31), encoded by ALOX12. KEGG R01596; MetaNetX MNXR107078.
- 12(S)-HPETE ⇌ hepoxilin A3 in the peroxisome. MAR01048 (EC 1.11.1.9), encoded by GPX7 or PRDX6 or GPX8 or GPX4 or GPX2 or GPX6 or GPX3 or GPX5 or GPX1. PMID 9837935, 3942774, 2377602, 10224163. KEGG R07039; MetaNetX MNXR103944.
- GSH + hepoxilin A3 ⇌ hepoxilin A3-c in the peroxisome. MAR01054 (EC 2.5.1.18), encoded by MGST1 or GSTO2 or GSTP1 or MGST2 or GSTT2 or GSTZ1 or GSTT2B or GSTM1 or GSTM5 or GSTM3 or MGST3 or PTGES or GSTO1 or HPGDS or GSTM4 or GSTA4 or GSTA3 or GSTA5 or GSTK1 or GSTM2 or GSTA1 or GSTA2. PMID 9755286. MetaNetX MNXR103945.
- H2O + hepoxilin A3 ⇌ trioxilin A3 in the peroxisome. MAR01058 (EC 3.3.2.9, 3.3.2.10), encoded by EPHX2 or EPHX1. PMID 3942774. MetaNetX MNXR103943.